Metabolic pathways - Phocoenobacter atlanticus (part 1 of 5)
KEGG pathway patl01100
Organism: Phocoenobacter atlanticus (Prokaryotes > Bacteria > other Gammaproteobacteria > Phocoenobacter)
The steps and any description are KEGG's general ones. This genome's genes are matched to them by orthology.
Class: Pathway map

## Fatty acid biosynthesis, elongation (module M00083, complete in this genome)
Step 1: Acetyl-[acyl-carrier protein] + Malonyl-[acyl-carrier protein] <=> Acetoacetyl-[acp]. Acetyl-[acyl-carrier protein] + Malonyl-[acyl-carrier protein] <=> Acetoacetyl-[acp] + CO2 + Acyl-carrier protein (R04355, EC 2.3.1.41). Catalysed by 3-oxoacyl-[acyl-carrier-protein] synthase I: fabB (KGI96_05960).
Step 2: Acetoacetyl-[acp] <=> (3R)-3-Hydroxybutanoyl-[acyl-carrier protein]. (3R)-3-Hydroxybutanoyl-[acyl-carrier protein] + NADP+ <=> Acetoacetyl-[acp] + NADPH + H+ (R04533, EC 1.1.1.100). Catalysed by 3-oxoacyl-[acyl-carrier protein] reductase: fabG (KGI96_07140).
Step 3: (3R)-3-Hydroxybutanoyl-[acyl-carrier protein] <=> But-2-enoyl-[acyl-carrier protein]. (3R)-3-Hydroxybutanoyl-[acyl-carrier protein] <=> But-2-enoyl-[acyl-carrier protein] + H2O (R04428, EC 4.2.1.59). Catalysed by 3-hydroxyacyl-[acyl-carrier protein] dehydratase / trans-2-decenoyl-[acyl-carrier protein] isomerase: fabA (KGI96_08150); 3-hydroxyacyl-[acyl-carrier-protein] dehydratase: fabZ (KGI96_05190).
Step 4: But-2-enoyl-[acyl-carrier protein] <=> Butyryl-[acp]. Butyryl-[acp] + NAD+ <=> But-2-enoyl-[acyl-carrier protein] + NADH + H+ (R04429, EC 1.3.1.9). Catalysed by enoyl-[acyl-carrier protein] reductase I: KGI96_07040. Alternatively: Butyryl-[acp] + NADP+ <=> But-2-enoyl-[acyl-carrier protein] + NADPH + H+ (R04430, EC 1.3.1.10). Catalysed by enoyl-[acyl-carrier protein] reductase I: KGI96_07040.
Step 5: Butyryl-[acp] + Malonyl-[acyl-carrier protein] <=> 3-Oxohexanoyl-[acp]. Butyryl-[acp] + Malonyl-[acyl-carrier protein] <=> 3-Oxohexanoyl-[acp] + CO2 + Acyl-carrier protein (R04952, EC 2.3.1.41). Catalysed by 3-oxoacyl-[acyl-carrier-protein] synthase I: fabB.
Step 6: 3-Oxohexanoyl-[acp] <=> (3R)-3-Hydroxyhexanoyl-[acyl-carrier protein]. (3R)-3-Hydroxyhexanoyl-[acyl-carrier protein] + NADP+ <=> 3-Oxohexanoyl-[acp] + NADPH + H+ (R04953, EC 1.1.1.100). Catalysed by 3-oxoacyl-[acyl-carrier protein] reductase: fabG.
Step 7: (3R)-3-Hydroxyhexanoyl-[acyl-carrier protein] <=> trans-Hex-2-enoyl-[acp]. (3R)-3-Hydroxyhexanoyl-[acyl-carrier protein] <=> trans-Hex-2-enoyl-[acp] + H2O (R04954, EC 4.2.1.59). Catalysed by 3-hydroxyacyl-[acyl-carrier protein] dehydratase / trans-2-decenoyl-[acyl-carrier protein] isomerase: fabA; 3-hydroxyacyl-[acyl-carrier-protein] dehydratase: fabZ.
Step 8: trans-Hex-2-enoyl-[acp] <=> Hexanoyl-[acp]. Hexanoyl-[acp] + NAD+ <=> trans-Hex-2-enoyl-[acp] + NADH + H+ (R04955, EC 1.3.1.9). Catalysed by enoyl-[acyl-carrier protein] reductase I: KGI96_07040. Alternatively: Hexanoyl-[acp] + NADP+ <=> trans-Hex-2-enoyl-[acp] + NADPH + H+ (R04956, EC 1.3.1.10). Catalysed by enoyl-[acyl-carrier protein] reductase I: KGI96_07040.
Step 9: Hexanoyl-[acp] + Malonyl-[acyl-carrier protein] <=> 3-Oxooctanoyl-[acp]. Hexanoyl-[acp] + Malonyl-[acyl-carrier protein] <=> 3-Oxooctanoyl-[acp] + CO2 + Acyl-carrier protein (R04957, EC 2.3.1.41). Catalysed by 3-oxoacyl-[acyl-carrier-protein] synthase I: fabB.
Step 10: 3-Oxooctanoyl-[acp] <=> (3R)-3-Hydroxyoctanoyl-[acyl-carrier protein]. (3R)-3-Hydroxyoctanoyl-[acyl-carrier protein] + NADP+ <=> 3-Oxooctanoyl-[acp] + NADPH + H+ (R04536, EC 1.1.1.100). Catalysed by 3-oxoacyl-[acyl-carrier protein] reductase: fabG.
Step 11: (3R)-3-Hydroxyoctanoyl-[acyl-carrier protein] <=> trans-Oct-2-enoyl-[acp]. (3R)-3-Hydroxyoctanoyl-[acyl-carrier protein] <=> trans-Oct-2-enoyl-[acp] + H2O (R04537, EC 4.2.1.59). Catalysed by 3-hydroxyacyl-[acyl-carrier protein] dehydratase / trans-2-decenoyl-[acyl-carrier protein] isomerase: fabA; 3-hydroxyacyl-[acyl-carrier-protein] dehydratase: fabZ.
Step 12: trans-Oct-2-enoyl-[acp] <=> Octanoyl-[acp]. Octanoyl-[acp] + NAD+ <=> trans-Oct-2-enoyl-[acp] + NADH + H+ (R04958, EC 1.3.1.9). Catalysed by enoyl-[acyl-carrier protein] reductase I: KGI96_07040. Alternatively: Octanoyl-[acp] + NADP+ <=> trans-Oct-2-enoyl-[acp] + NADPH + H+ (R04959, EC 1.3.1.10). Catalysed by enoyl-[acyl-carrier protein] reductase I: KGI96_07040.
Step 13: Octanoyl-[acp] + Malonyl-[acyl-carrier protein] <=> 3-Oxodecanoyl-[acp]. Octanoyl-[acp] + Malonyl-[acyl-carrier protein] <=> 3-Oxodecanoyl-[acp] + CO2 + Acyl-carrier protein (R04960, EC 2.3.1.41). Catalysed by 3-oxoacyl-[acyl-carrier-protein] synthase I: fabB.
Step 14: 3-Oxodecanoyl-[acp] <=> (3R)-3-Hydroxydecanoyl-[acyl-carrier protein]. (3R)-3-Hydroxydecanoyl-[acyl-carrier protein] + NADP+ <=> 3-Oxodecanoyl-[acp] + NADPH (R04534, EC 1.1.1.100). Catalysed by 3-oxoacyl-[acyl-carrier protein] reductase: fabG.
Step 15: (3R)-3-Hydroxydecanoyl-[acyl-carrier protein] <=> trans-Dec-2-enoyl-[acp]. (3R)-3-Hydroxydecanoyl-[acyl-carrier protein] <=> trans-Dec-2-enoyl-[acp] + H2O (R04535, EC 4.2.1.59). Catalysed by 3-hydroxyacyl-[acyl-carrier protein] dehydratase / trans-2-decenoyl-[acyl-carrier protein] isomerase: fabA; 3-hydroxyacyl-[acyl-carrier-protein] dehydratase: fabZ.
Step 16: trans-Dec-2-enoyl-[acp] <=> Decanoyl-[acp]. Decanoyl-[acp] + NAD+ <=> trans-Dec-2-enoyl-[acp] + NADH + H+ (R04961, EC 1.3.1.9). Catalysed by enoyl-[acyl-carrier protein] reductase I: KGI96_07040. Alternatively: Decanoyl-[acp] + NADP+ <=> trans-Dec-2-enoyl-[acp] + NADPH + H+ (R04962, EC 1.3.1.10). Catalysed by enoyl-[acyl-carrier protein] reductase I: KGI96_07040.
Step 17: Decanoyl-[acp] + Malonyl-[acyl-carrier protein] <=> 3-Oxododecanoyl-[acp]. Decanoyl-[acp] + Malonyl-[acyl-carrier protein] <=> 3-Oxododecanoyl-[acp] + CO2 + Acyl-carrier protein (R04963, EC 2.3.1.41). Catalysed by 3-oxoacyl-[acyl-carrier-protein] synthase I: fabB.
Step 18: 3-Oxododecanoyl-[acp] <=> (3R)-3-Hydroxydodecanoyl-[acyl-carrier protein]. (3R)-3-Hydroxydodecanoyl-[acyl-carrier protein] + NADP+ <=> 3-Oxododecanoyl-[acp] + NADPH + H+ (R04964, EC 1.1.1.100). Catalysed by 3-oxoacyl-[acyl-carrier protein] reductase: fabG.
Step 19: (3R)-3-Hydroxydodecanoyl-[acyl-carrier protein] <=> trans-Dodec-2-enoyl-[acp]. (3R)-3-Hydroxydodecanoyl-[acyl-carrier protein] <=> trans-Dodec-2-enoyl-[acp] + H2O (R04965, EC 4.2.1.59). Catalysed by 3-hydroxyacyl-[acyl-carrier protein] dehydratase / trans-2-decenoyl-[acyl-carrier protein] isomerase: fabA; 3-hydroxyacyl-[acyl-carrier-protein] dehydratase: fabZ.
Step 20: trans-Dodec-2-enoyl-[acp] <=> Dodecanoyl-[acyl-carrier protein]. Dodecanoyl-[acyl-carrier protein] + NAD+ <=> trans-Dodec-2-enoyl-[acp] + NADH + H+ (R04724, EC 1.3.1.9). Catalysed by enoyl-[acyl-carrier protein] reductase I: KGI96_07040. Alternatively: Dodecanoyl-[acyl-carrier protein] + NADP+ <=> trans-Dodec-2-enoyl-[acp] + NADPH + H+ (R04725, EC 1.3.1.10). Catalysed by enoyl-[acyl-carrier protein] reductase I: KGI96_07040.
Step 21: Dodecanoyl-[acyl-carrier protein] + Malonyl-[acyl-carrier protein] <=> 3-Oxotetradecanoyl-[acp]. Dodecanoyl-[acyl-carrier protein] + Malonyl-[acyl-carrier protein] <=> 3-Oxotetradecanoyl-[acp] + CO2 + Acyl-carrier protein (R04726, EC 2.3.1.41). Catalysed by 3-oxoacyl-[acyl-carrier-protein] synthase I: fabB.
Step 22: 3-Oxotetradecanoyl-[acp] <=> (3R)-3-Hydroxytetradecanoyl-[acyl-carrier protein]. (3R)-3-Hydroxytetradecanoyl-[acyl-carrier protein] + NADP+ <=> 3-Oxotetradecanoyl-[acp] + NADPH + H+ (R04566, EC 1.1.1.100). Catalysed by 3-oxoacyl-[acyl-carrier protein] reductase: fabG.
Step 23: (3R)-3-Hydroxytetradecanoyl-[acyl-carrier protein] <=> trans-Tetradec-2-enoyl-[acp]. (3R)-3-Hydroxytetradecanoyl-[acyl-carrier protein] <=> trans-Tetradec-2-enoyl-[acp] + H2O (R04568, EC 4.2.1.59). Catalysed by 3-hydroxyacyl-[acyl-carrier protein] dehydratase / trans-2-decenoyl-[acyl-carrier protein] isomerase: fabA; 3-hydroxyacyl-[acyl-carrier-protein] dehydratase: fabZ.
Step 24: trans-Tetradec-2-enoyl-[acp] <=> Tetradecanoyl-[acp]. Tetradecanoyl-[acp] + NAD+ <=> trans-Tetradec-2-enoyl-[acp] + NADH + H+ (R04966, EC 1.3.1.9). Catalysed by enoyl-[acyl-carrier protein] reductase I: KGI96_07040. Alternatively: Tetradecanoyl-[acp] + NADP+ <=> trans-Tetradec-2-enoyl-[acp] + NADPH + H+ (R04967, EC 1.3.1.10). Catalysed by enoyl-[acyl-carrier protein] reductase I: KGI96_07040.
Step 25: Tetradecanoyl-[acp] + Malonyl-[acyl-carrier protein] <=> 3-Oxohexadecanoyl-[acp]. Tetradecanoyl-[acp] + Malonyl-[acyl-carrier protein] <=> 3-Oxohexadecanoyl-[acp] + CO2 + Acyl-carrier protein (R04968, EC 2.3.1.41). Catalysed by 3-oxoacyl-[acyl-carrier-protein] synthase I: fabB.
Step 26: 3-Oxohexadecanoyl-[acp] <=> (3R)-3-Hydroxypalmitoyl-[acyl-carrier protein]. (3R)-3-Hydroxypalmitoyl-[acyl-carrier protein] + NADP+ <=> 3-Oxohexadecanoyl-[acp] + NADPH + H+ (R04543, EC 1.1.1.100). Catalysed by 3-oxoacyl-[acyl-carrier protein] reductase: fabG.
Step 27: (3R)-3-Hydroxypalmitoyl-[acyl-carrier protein] <=> trans-Hexadec-2-enoyl-[acp]. (3R)-3-Hydroxypalmitoyl-[acyl-carrier protein] <=> trans-Hexadec-2-enoyl-[acp] + H2O (R04544, EC 4.2.1.59). Catalysed by 3-hydroxyacyl-[acyl-carrier protein] dehydratase / trans-2-decenoyl-[acyl-carrier protein] isomerase: fabA; 3-hydroxyacyl-[acyl-carrier-protein] dehydratase: fabZ.
Step 28: trans-Hexadec-2-enoyl-[acp] <=> Hexadecanoyl-[acp]. Hexadecanoyl-[acp] + NAD+ <=> trans-Hexadec-2-enoyl-[acp] + NADH + H+ (R04969, EC 1.3.1.9). Catalysed by enoyl-[acyl-carrier protein] reductase I: KGI96_07040. Alternatively: Hexadecanoyl-[acp] + NADP+ <=> trans-Hexadec-2-enoyl-[acp] + NADPH + H+ (R04970, EC 1.3.1.10). Catalysed by enoyl-[acyl-carrier protein] reductase I: KGI96_07040.

## Tetrahydrofolate biosynthesis, GTP => THF (module M00126, complete in this genome)
Step 1: GTP <=> Formamidopyrimidine nucleoside triphosphate. GTP + H2O <=> Formamidopyrimidine nucleoside triphosphate (R00428, EC 3.5.4.16). Catalysed by GTP cyclohydrolase IA: folE (KGI96_00155).
Step 2: Formamidopyrimidine nucleoside triphosphate <=> 2,5-Diaminopyrimidine nucleoside triphosphate. Formamidopyrimidine nucleoside triphosphate + H2O <=> 2,5-Diaminopyrimidine nucleoside triphosphate + Formate (R05046, EC 3.5.4.16). Catalysed by GTP cyclohydrolase IA: folE.
Step 3: 2,5-Diaminopyrimidine nucleoside triphosphate <=> 2,5-Diamino-6-(5'-triphosphoryl-3',4'-trihydroxy-2'-oxopentyl)-amino-4-oxopyrimidine (R05048, EC 3.5.4.16). Catalysed by GTP cyclohydrolase IA: folE.
Step 4: 2,5-Diamino-6-(5'-triphosphoryl-3',4'-trihydroxy-2'-oxopentyl)-amino-4-oxopyrimidine <=> 7,8-Dihydroneopterin 3'-triphosphate. 7,8-Dihydroneopterin 3'-triphosphate + H2O <=> 2,5-Diamino-6-(5'-triphosphoryl-3',4'-trihydroxy-2'-oxopentyl)-amino-4-oxopyrimidine (R04639, EC 3.5.4.16). Catalysed by GTP cyclohydrolase IA: folE.
Step 5: 7,8-Dihydroneopterin 3'-triphosphate <=> Dihydroneopterin phosphate. 7,8-Dihydroneopterin 3'-triphosphate + H2O <=> Dihydroneopterin phosphate + Diphosphate (R04638, EC 3.6.1.67). Catalysed by dihydroneopterin triphosphate diphosphatase: nudB (KGI96_01495).
Step 6: Dihydroneopterin phosphate <=> 7,8-Dihydroneopterin. Reaction R04621. No gene is listed for this step.
Step 7: 7,8-Dihydroneopterin <=> 6-(Hydroxymethyl)-7,8-dihydropterin. 7,8-Dihydroneopterin <=> Glycolaldehyde + 6-(Hydroxymethyl)-7,8-dihydropterin (R03504, EC 4.1.2.25). Catalysed by 7,8-dihydroneopterin aldolase/epimerase/oxygenase: folB (KGI96_00140).
Step 8: 6-(Hydroxymethyl)-7,8-dihydropterin <=> 6-Hydroxymethyl-7,8-dihydropterin diphosphate. ATP + 6-(Hydroxymethyl)-7,8-dihydropterin <=> AMP + 6-Hydroxymethyl-7,8-dihydropterin diphosphate (R03503, EC 2.7.6.3). Catalysed by 2-amino-4-hydroxy-6-hydroxymethyldihydropteridine diphosphokinase: folK (KGI96_00200).
Step 9: From the product of step 7: 6-(Hydroxymethyl)-7,8-dihydropterin <=> Dihydropteroate. 6-(Hydroxymethyl)-7,8-dihydropterin + 4-Aminobenzoate <=> Dihydropteroate + H2O (R03066, EC 2.5.1.15). Catalysed by dihydropteroate synthase: folP (KGI96_06025).
Step 10: From the product of step 8: 6-Hydroxymethyl-7,8-dihydropterin diphosphate <=> Dihydropteroate. 6-Hydroxymethyl-7,8-dihydropterin diphosphate + 4-Aminobenzoate <=> Diphosphate + Dihydropteroate (R03067, EC 2.5.1.15). Catalysed by dihydropteroate synthase: folP.
Step 11: Dihydropteroate <=> Dihydrofolate. ATP + Dihydropteroate + L-Glutamate <=> ADP + Orthophosphate + Dihydrofolate (R02237, EC 6.3.2.12, 6.3.2.17). Catalysed by dihydrofolate synthase / folylpolyglutamate synthase: folC (KGI96_01215).
Step 12: Dihydrofolate <=> Tetrahydrofolate. Tetrahydrofolate + NAD+ <=> Dihydrofolate + NADH + H+ (R00936, EC 1.5.1.3). Catalysed by dihydrofolate reductase: folA (KGI96_04090). Alternatively: Tetrahydrofolate + NADP+ <=> Dihydrofolate + NADPH + H+ (R00939, EC 1.5.1.3). Catalysed by dihydrofolate reductase: folA.

## Pentose phosphate pathway (Pentose phosphate cycle) (module M00004, complete in this genome)
Step 1: beta-D-Glucose 6-phosphate <=> D-Glucono-1,5-lactone 6-phosphate. beta-D-Glucose 6-phosphate + NADP+ <=> D-Glucono-1,5-lactone 6-phosphate + NADPH + H+ (R02736, EC 1.1.1.363, 1.1.1.49). Catalysed by glucose-6-phosphate 1-dehydrogenase: KGI96_02180. Alternatively: beta-D-Glucose 6-phosphate + NAD+ <=> D-Glucono-1,5-lactone 6-phosphate + NADH + H+ (R10907, EC 1.1.1.363). Catalysed by glucose-6-phosphate 1-dehydrogenase: KGI96_02180.
Step 2: D-Glucono-1,5-lactone 6-phosphate <=> 6-Phospho-D-gluconate. D-Glucono-1,5-lactone 6-phosphate + H2O <=> 6-Phospho-D-gluconate (R02035, EC 3.1.1.31). Catalysed by 6-phosphogluconolactonase: pgl (KGI96_02185).
Step 3: 6-Phospho-D-gluconate <=> D-Ribulose 5-phosphate. 6-Phospho-D-gluconate + NADP+ <=> D-Ribulose 5-phosphate + CO2 + NADPH + H+ (R01528, EC 1.1.1.44). Catalysed by 6-phosphogluconate dehydrogenase: gnd (KGI96_02205). Alternatively: 6-Phospho-D-gluconate + NAD+ <=> D-Ribulose 5-phosphate + CO2 + NADH + H+ (R10221, EC 1.1.1.343). Catalysed by 6-phosphogluconate dehydrogenase: gnd.
Step 4: D-Ribulose 5-phosphate <=> D-Xylulose 5-phosphate (R01529, EC 5.1.3.1). Catalysed by ribulose-phosphate 3-epimerase: KGI96_03260, rpe (KGI96_04010).
Step 5: From the product of step 3: D-Ribulose 5-phosphate <=> D-Ribose 5-phosphate. D-Ribose 5-phosphate <=> D-Ribulose 5-phosphate (R01056, EC 5.3.1.6). Catalysed by ribose 5-phosphate isomerase A: rpiA (KGI96_10680).
Step 6: D-Ribose 5-phosphate + D-Xylulose 5-phosphate <=> Sedoheptulose 7-phosphate + D-Glyceraldehyde 3-phosphate. Sedoheptulose 7-phosphate + D-Glyceraldehyde 3-phosphate <=> D-Ribose 5-phosphate + D-Xylulose 5-phosphate (R01641, EC 2.2.1.1). Catalysed by transketolase: tkt (KGI96_01820).
Step 7: Sedoheptulose 7-phosphate + D-Glyceraldehyde 3-phosphate <=> D-Erythrose 4-phosphate + D-Fructose 6-phosphate (R08575, EC 2.2.1.2). Catalysed by transaldolase: tal (KGI96_05740).
Step 8: D-Erythrose 4-phosphate + D-Xylulose 5-phosphate <=> D-Fructose 6-phosphate + D-Glyceraldehyde 3-phosphate. D-Fructose 6-phosphate + D-Glyceraldehyde 3-phosphate <=> D-Erythrose 4-phosphate + D-Xylulose 5-phosphate (R01067, EC 2.2.1.1). Catalysed by transketolase: tkt.
Step 9: D-Fructose 6-phosphate <=> alpha-D-Glucose 6-phosphate. alpha-D-Glucose 6-phosphate <=> D-Fructose 6-phosphate (R13199, EC 5.3.1.9). Catalysed by glucose-6-phosphate isomerase: pgi (KGI96_01385).
Step 10: alpha-D-Glucose 6-phosphate <=> beta-D-Glucose 6-phosphate (R02739, EC 5.1.3.15, 5.3.1.9). Catalysed by glucose-6-phosphate 1-epimerase: KGI96_05430; glucose-6-phosphate isomerase: pgi.

## Valine/isoleucine biosynthesis, pyruvate => valine / 2-oxobutanoate => isoleucine (module M00019, complete in this genome)
Step 1: Pyruvate <=> (S)-2-Acetolactate. (S)-2-Acetolactate + CO2 <=> 2 Pyruvate (R00226, EC 2.2.1.6). Catalysed by acetolactate synthase I/II/III large subunit: KGI96_09310; acetolactate synthase II small subunit: ilvM (KGI96_09315).
Step 2: (S)-2-Acetolactate <=> 3-Hydroxy-3-methyl-2-oxobutanoic acid (R05071, EC 1.1.1.86). Catalysed by ketol-acid reductoisomerase: ilvC (KGI96_09300).
Step 3: 3-Hydroxy-3-methyl-2-oxobutanoic acid => (R)-2,3-Dihydroxy-3-methylbutanoate. (R)-2,3-Dihydroxy-3-methylbutanoate + NADP+ <=> 3-Hydroxy-3-methyl-2-oxobutanoic acid + NADPH + H+ (R04440, EC 1.1.1.86). Catalysed by ketol-acid reductoisomerase: ilvC.
- Alternative to steps 2-3: (S)-2-Acetolactate => (R)-2,3-Dihydroxy-3-methylbutanoate. (R)-2,3-Dihydroxy-3-methylbutanoate + NADP+ <=> (S)-2-Acetolactate + NADPH + H+ (R04439, EC 1.1.1.86). Catalysed by ketol-acid reductoisomerase: ilvC.
Step 4: (R)-2,3-Dihydroxy-3-methylbutanoate <=> 3-Methyl-2-oxobutanoic acid. (R)-2,3-Dihydroxy-3-methylbutanoate <=> 3-Methyl-2-oxobutanoic acid + H2O (R04441, EC 4.2.1.9). Catalysed by dihydroxy-acid dehydratase: ilvD (KGI96_09320).
Step 5: 3-Methyl-2-oxobutanoic acid <=> L-Valine. L-Valine + 2-Oxoglutarate <=> 3-Methyl-2-oxobutanoic acid + L-Glutamate (R01214, EC 2.6.1.42). Catalysed by branched-chain amino acid aminotransferase: KGI96_03110.
Step 6: New starting compound: 2-Oxobutanoate <=> (S)-2-Aceto-2-hydroxybutanoate. Pyruvate + 2-Oxobutanoate <=> (S)-2-Aceto-2-hydroxybutanoate + CO2 (R08648, EC 2.2.1.6). Catalysed by acetolactate synthase I/II/III large subunit: KGI96_09310; acetolactate synthase II small subunit: ilvM.
Step 7: (S)-2-Aceto-2-hydroxybutanoate <=> (R)-3-Hydroxy-3-methyl-2-oxopentanoate (R05069, EC 1.1.1.86). Catalysed by ketol-acid reductoisomerase: ilvC.
Step 8: (R)-3-Hydroxy-3-methyl-2-oxopentanoate => (R)-2,3-Dihydroxy-3-methylpentanoate. (R)-2,3-Dihydroxy-3-methylpentanoate + NADP+ <=> (R)-3-Hydroxy-3-methyl-2-oxopentanoate + NADPH + H+ (R05068, EC 1.1.1.86). Catalysed by ketol-acid reductoisomerase: ilvC.
Step 9: (R)-2,3-Dihydroxy-3-methylpentanoate <=> (S)-3-Methyl-2-oxopentanoic acid. (R)-2,3-Dihydroxy-3-methylpentanoate <=> (S)-3-Methyl-2-oxopentanoic acid + H2O (R05070, EC 4.2.1.9). Catalysed by dihydroxy-acid dehydratase: ilvD.
Step 10: (S)-3-Methyl-2-oxopentanoic acid <=> L-Isoleucine. L-Isoleucine + 2-Oxoglutarate <=> (S)-3-Methyl-2-oxopentanoic acid + L-Glutamate (R02199, EC 2.6.1.42). Catalysed by branched-chain amino acid aminotransferase: KGI96_03110.

## KDO2-lipid A biosynthesis, Raetz pathway, LpxL-LpxM type (module M00060, complete in this genome)
Step 1: UDP-N-acetyl-alpha-D-glucosamine <=> UDP-3-O-(3-hydroxytetradecanoyl)-N-acetylglucosamine. (3R)-3-Hydroxytetradecanoyl-[acyl-carrier protein] + UDP-N-acetyl-alpha-D-glucosamine <=> Acyl-carrier protein + UDP-3-O-(3-hydroxytetradecanoyl)-N-acetylglucosamine (R04567, EC 2.3.1.129). Catalysed by UDP-N-acetylglucosamine acyltransferase: lpxA (KGI96_05185).
Step 2: UDP-3-O-(3-hydroxytetradecanoyl)-N-acetylglucosamine <=> UDP-3-O-(3-hydroxytetradecanoyl)-D-glucosamine. UDP-3-O-(3-hydroxytetradecanoyl)-N-acetylglucosamine + H2O <=> UDP-3-O-(3-hydroxytetradecanoyl)-D-glucosamine + Acetate (R04587, EC 3.5.1.108). Catalysed by UDP-3-O-[3-hydroxymyristoyl] N-acetylglucosamine deacetylase: lpxC (KGI96_10925).
Step 3: UDP-3-O-(3-hydroxytetradecanoyl)-D-glucosamine <=> UDP-2,3-bis(3-hydroxytetradecanoyl)glucosamine. UDP-3-O-(3-hydroxytetradecanoyl)-D-glucosamine + (3R)-3-Hydroxytetradecanoyl-[acyl-carrier protein] <=> UDP-2,3-bis(3-hydroxytetradecanoyl)glucosamine + Acyl-carrier protein (R04550, EC 2.3.1.191). Catalysed by UDP-3-O-[3-hydroxymyristoyl] glucosamine N-acyltransferase: lpxD (KGI96_05195).
Step 4: UDP-2,3-bis(3-hydroxytetradecanoyl)glucosamine <=> Lipid X. UDP-2,3-bis(3-hydroxytetradecanoyl)glucosamine + H2O <=> UMP + Lipid X (R04549, EC 3.6.1.54). Catalysed by UDP-2,3-diacylglucosamine hydrolase: lpxH (KGI96_07490).
Step 5: UDP-2,3-bis(3-hydroxytetradecanoyl)glucosamine + Lipid X <=> Lipid A disaccharide. UDP-2,3-bis(3-hydroxytetradecanoyl)glucosamine + Lipid X <=> UDP + Lipid A disaccharide (R04606, EC 2.4.1.182). Catalysed by lipid-A-disaccharide synthase: lpxB (KGI96_06235).
Step 6: Lipid A disaccharide <=> 2,3,2'3'-Tetrakis(3-hydroxytetradecanoyl)-D-glucosaminyl-1,6-beta-D-glucosamine 1,4'-bisphosphate. ATP + Lipid A disaccharide <=> ADP + 2,3,2'3'-Tetrakis(3-hydroxytetradecanoyl)-D-glucosaminyl-1,6-beta-D-glucosamine 1,4'-bisphosphate (R04657, EC 2.7.1.130). Catalysed by tetraacyldisaccharide 4'-kinase: lpxK (KGI96_06745).
Step 7: 2,3,2'3'-Tetrakis(3-hydroxytetradecanoyl)-D-glucosaminyl-1,6-beta-D-glucosamine 1,4'-bisphosphate <=> 3-Deoxy-D-manno-octulosonyl-lipid IV(A). 2,3,2'3'-Tetrakis(3-hydroxytetradecanoyl)-D-glucosaminyl-1,6-beta-D-glucosamine 1,4'-bisphosphate + CMP-3-deoxy-D-manno-octulosonate <=> 3-Deoxy-D-manno-octulosonyl-lipid IV(A) + CMP (R04658, EC 2.4.99.12). Catalysed by 3-deoxy-D-manno-octulosonic-acid transferase: waaA (KGI96_01710).
Step 8: 3-Deoxy-D-manno-octulosonyl-lipid IV(A) <=> KDO2-lipid IVA. 3-Deoxy-D-manno-octulosonyl-lipid IV(A) + CMP-3-deoxy-D-manno-octulosonate <=> KDO2-lipid IVA + CMP (R05074, EC 2.4.99.13). Catalysed by 3-deoxy-D-manno-octulosonic-acid transferase: waaA.
Step 9: KDO2-lipid IVA <=> Lauroyl-KDO2-lipid IV(A). Dodecanoyl-[acyl-carrier protein] + KDO2-lipid IVA <=> Lauroyl-KDO2-lipid IV(A) + Acyl-carrier protein (R05146, EC 2.3.1.241). Catalysed by Kdo2-lipid IVA lauroyltransferase/acyltransferase: lpxL (KGI96_06855).
Step 10: Lauroyl-KDO2-lipid IV(A) <=> KDO2-lipid A. Tetradecanoyl-[acp] + Lauroyl-KDO2-lipid IV(A) <=> KDO2-lipid A + Acyl-carrier protein (R05075, EC 2.3.1.243). Catalysed by lauroyl-Kdo2-lipid IVA myristoyltransferase: lpxM (KGI96_08525).

## Ubiquinone biosynthesis, prokaryotes, chorismate (+ polyprenyl-PP) => ubiquinol (module M00117, complete in this genome)
Step 1: Chorismate <=> 4-Hydroxybenzoate. 4-Hydroxybenzoate + Pyruvate <=> Chorismate (R01302, EC 4.1.3.40). Catalysed by chorismate lyase: KGI96_09055.
Step 2: 4-Hydroxybenzoate + all-trans-Polyprenyl diphosphate <=> 4-Hydroxy-3-polyprenylbenzoate. all-trans-Polyprenyl diphosphate + 4-Hydroxybenzoate <=> 4-Hydroxy-3-polyprenylbenzoate + Diphosphate (R05000, EC 2.5.1.39). Catalysed by 4-hydroxybenzoate polyprenyltransferase: ubiA (KGI96_06250).
Step 3: 4-Hydroxy-3-polyprenylbenzoate <=> 2-Polyprenylphenol. 2-Polyprenylphenol + CO2 <=> 4-Hydroxy-3-polyprenylbenzoate (R04985, EC 4.1.1.98). Catalysed by 4-hydroxy-3-polyprenylbenzoate decarboxylase: ubiD (KGI96_09000); flavin prenyltransferase: KGI96_10950.
Step 4: 2-Polyprenylphenol <=> 2-Polyprenyl-6-hydroxyphenol. 2-Polyprenylphenol + NADPH + H+ + Oxygen <=> 2-Polyprenyl-6-hydroxyphenol + NADP+ + H2O (R08768, EC 1.14.13.240). Catalysed by 2-polyprenylphenol 6-hydroxylase: KGI96_00960.
Step 5: 2-Polyprenyl-6-hydroxyphenol <=> 2-Polyprenyl-6-methoxyphenol. 2-Polyprenyl-6-hydroxyphenol + S-Adenosyl-L-methionine <=> 2-Polyprenyl-6-methoxyphenol + S-Adenosyl-L-homocysteine (R08769, EC 2.1.1.222). Catalysed by 2-polyprenyl-6-hydroxyphenyl methylase / 3-demethylubiquinone-9 3-methyltransferase: ubiG (KGI96_06120).
Step 6: 2-Polyprenyl-6-methoxyphenol <=> 2-Methoxy-6-all-trans-polyprenyl-1,4-benzoquinol. 2-Polyprenyl-6-methoxyphenol + Oxygen <=> 2-Methoxy-6-all-trans-polyprenyl-1,4-benzoquinol + H2O (R12658, EC 1.14.13.-). Catalysed by 2-octaprenyl-6-methoxyphenol hydroxylase: ubiH (KGI96_08215).
Step 7: 2-Methoxy-6-all-trans-polyprenyl-1,4-benzoquinol <=> 5-Methoxy-2-methyl-3-(all-trans-polyprenyl)benzene-1,4-diol. S-Adenosyl-L-methionine + 2-Methoxy-6-all-trans-polyprenyl-1,4-benzoquinol <=> S-Adenosyl-L-homocysteine + 5-Methoxy-2-methyl-3-(all-trans-polyprenyl)benzene-1,4-diol (R09737, EC 2.1.1.201). Catalysed by demethylmenaquinone methyltransferase / 2-methoxy-6-polyprenyl-1,4-benzoquinol methylase: ubiE (KGI96_10490).
Step 8: 5-Methoxy-2-methyl-3-(all-trans-polyprenyl)benzene-1,4-diol <=> 3-Demethylubiquinol. 5-Methoxy-2-methyl-3-(all-trans-polyprenyl)benzene-1,4-diol + Reduced acceptor + Oxygen <=> 3-Demethylubiquinol + Acceptor + H2O (R12067, EC 1.14.99.60). Catalysed by 3-demethoxyubiquinol 3-hydroxylase: KGI96_10120.
Step 9: 3-Demethylubiquinol <=> Ubiquinol. S-Adenosyl-L-methionine + 3-Demethylubiquinol <=> S-Adenosyl-L-homocysteine + Ubiquinol (R12657, EC 2.1.1.64). Catalysed by 2-polyprenyl-6-hydroxyphenyl methylase / 3-demethylubiquinone-9 3-methyltransferase: ubiG.

## Deoxyribonucleotide biosynthesis, ADP/GDP/CDP/UDP => dATP/dGTP/dCTP/dUTP (module M00053, complete in this genome)
Step 1: ADP <=> dADP. dADP + Thioredoxin disulfide + H2O <=> Thioredoxin + ADP (R02017, EC 1.17.4.1). Catalysed by ribonucleoside-diphosphate reductase alpha chain: KGI96_03055, nrdA (KGI96_04380); ribonucleoside-diphosphate reductase beta chain: nrdB (KGI96_01195), KGI96_03050.
Step 2: dADP <=> dATP. ATP + dADP <=> ADP + dATP (R01137, EC 2.7.4.6). Catalysed by nucleoside-diphosphate kinase: ndk (KGI96_04840).
Step 3: New starting compound: GDP <=> dGDP. dGDP + Thioredoxin disulfide + H2O <=> GDP + Thioredoxin (R02019, EC 1.17.4.1). Catalysed by ribonucleoside-diphosphate reductase alpha chain: KGI96_03055, nrdA; ribonucleoside-diphosphate reductase beta chain: nrdB, KGI96_03050.
Step 4: dGDP <=> dGTP. ATP + dGDP <=> ADP + dGTP (R01857, EC 2.7.4.6). Catalysed by nucleoside-diphosphate kinase: ndk.
Step 5: New starting compound: CDP <=> dCDP. dCDP + Thioredoxin disulfide + H2O <=> Thioredoxin + CDP (R02024, EC 1.17.4.1). Catalysed by ribonucleoside-diphosphate reductase alpha chain: KGI96_03055, nrdA; ribonucleoside-diphosphate reductase beta chain: nrdB, KGI96_03050.
Step 6: dCDP <=> dCTP. ATP + dCDP <=> ADP + dCTP (R02326, EC 2.7.4.6). Catalysed by nucleoside-diphosphate kinase: ndk.
Step 7: New starting compound: UDP <=> dUDP. dUDP + Thioredoxin disulfide + H2O <=> Thioredoxin + UDP (R02018, EC 1.17.4.1). Catalysed by ribonucleoside-diphosphate reductase alpha chain: KGI96_03055, nrdA; ribonucleoside-diphosphate reductase beta chain: nrdB, KGI96_03050.
Step 8: dUDP <=> dUTP. ATP + dUDP <=> ADP + dUTP (R02331, EC 2.7.4.6). Catalysed by nucleoside-diphosphate kinase: ndk.

## Gluconeogenesis, oxaloacetate => fructose-6P (module M00003, complete in this genome)
Step 1: Oxaloacetate <=> Phosphoenolpyruvate. ATP + Oxaloacetate <=> ADP + Phosphoenolpyruvate + CO2 (R00341, EC 4.1.1.49). Catalysed by phosphoenolpyruvate carboxykinase (ATP): pckA (KGI96_04845).
Step 2: Phosphoenolpyruvate <=> 2-Phospho-D-glycerate. 2-Phospho-D-glycerate <=> Phosphoenolpyruvate + H2O (R00658, EC 4.2.1.11). Catalysed by enolase 1/2/3: eno (KGI96_06230).
Step 3: 2-Phospho-D-glycerate <=> 3-Phospho-D-glycerate (R01518, EC 5.4.2.11). Catalysed by 2,3-bisphosphoglycerate-dependent phosphoglycerate mutase: KGI96_05705.
Step 4: 3-Phospho-D-glycerate <=> 3-Phospho-D-glyceroyl phosphate. ATP + 3-Phospho-D-glycerate <=> ADP + 3-Phospho-D-glyceroyl phosphate (R01512, EC 2.7.2.3). Catalysed by phosphoglycerate kinase: pgk (KGI96_07115).
Step 5: 3-Phospho-D-glyceroyl phosphate <=> D-Glyceraldehyde 3-phosphate. D-Glyceraldehyde 3-phosphate + Orthophosphate + NAD+ <=> 3-Phospho-D-glyceroyl phosphate + NADH + H+ (R01061, EC 1.2.1.12). Catalysed by glyceraldehyde 3-phosphate dehydrogenase (phosphorylating): gapA (KGI96_05470).
Step 6: D-Glyceraldehyde 3-phosphate <=> Glycerone phosphate (R01015, EC 5.3.1.1). Catalysed by triosephosphate isomerase (TIM): tpiA (KGI96_08975).
Step 7: Glycerone phosphate + D-Glyceraldehyde 3-phosphate <=> D-Fructose 1,6-bisphosphate. D-Fructose 1,6-bisphosphate <=> Glycerone phosphate + D-Glyceraldehyde 3-phosphate (R01068, EC 4.1.2.13). Catalysed by fructose-bisphosphate aldolase, class II: fbaA (KGI96_07110).
Step 8: D-Fructose 1,6-bisphosphate <=> D-Fructose 6-phosphate. D-Fructose 1,6-bisphosphate + H2O <=> D-Fructose 6-phosphate + Orthophosphate (R00762, EC 3.1.3.11). Catalysed by fructose-1,6-bisphosphatase I: fbp (KGI96_03340).

## Shikimate pathway, phosphoenolpyruvate + erythrose-4P => chorismate (module M00022, complete in this genome)
Step 1: Phosphoenolpyruvate + D-Erythrose 4-phosphate <=> 2-Dehydro-3-deoxy-D-arabino-heptonate 7-phosphate. Phosphoenolpyruvate + D-Erythrose 4-phosphate + H2O <=> 2-Dehydro-3-deoxy-D-arabino-heptonate 7-phosphate + Orthophosphate (R01826, EC 2.5.1.54). Catalysed by 3-deoxy-7-phosphoheptulonate synthase: aroG (KGI96_03015).
Step 2: 2-Dehydro-3-deoxy-D-arabino-heptonate 7-phosphate <=> 3-Dehydroquinate. 2-Dehydro-3-deoxy-D-arabino-heptonate 7-phosphate <=> 3-Dehydroquinate + Orthophosphate (R03083, EC 4.2.3.4). Catalysed by 3-dehydroquinate synthase: aroB (KGI96_01695).
Step 3: 3-Dehydroquinate <=> 3-Dehydroshikimate. 3-Dehydroquinate <=> 3-Dehydroshikimate + H2O (R03084, EC 4.2.1.10). Catalysed by 3-dehydroquinate dehydratase II: aroQ (KGI96_10515).
Step 4: 3-Dehydroshikimate <=> Shikimate. Shikimate + NADP+ <=> 3-Dehydroshikimate + NADPH + H+ (R02413, EC 1.1.1.25). Catalysed by shikimate dehydrogenase: aroE (KGI96_02525).
Step 5: Shikimate <=> Shikimate 3-phosphate. ATP + Shikimate <=> ADP + Shikimate 3-phosphate (R02412, EC 2.7.1.71). Catalysed by shikimate kinase: aroK (KGI96_01690).
Step 6: Shikimate 3-phosphate <=> 5-O-(1-Carboxyvinyl)-3-phosphoshikimate. Phosphoenolpyruvate + Shikimate 3-phosphate <=> Orthophosphate + 5-O-(1-Carboxyvinyl)-3-phosphoshikimate (R03460, EC 2.5.1.19). Catalysed by 3-phosphoshikimate 1-carboxyvinyltransferase: aroA (KGI96_03040).
Step 7: 5-O-(1-Carboxyvinyl)-3-phosphoshikimate <=> Chorismate. 5-O-(1-Carboxyvinyl)-3-phosphoshikimate <=> Chorismate + Orthophosphate (R01714, EC 4.2.3.5). Catalysed by chorismate synthase: aroC (KGI96_04750).

## Citrate cycle, first carbon oxidation, oxaloacetate => 2-oxoglutarate (module M00010, complete in this genome)
Step 1: Oxaloacetate + Acetyl-CoA <=> Citrate. Citrate + CoA <=> Acetyl-CoA + H2O + Oxaloacetate (R00351, EC 2.3.3.1). Catalysed by citrate synthase: KGI96_03860.
Step 2: Citrate <=> Isocitrate. Citrate <=> cis-Aconitate + H2O (R01325, EC 4.2.1.3). Catalysed by aconitate hydratase 2 / 2-methylisocitrate dehydratase: acnB (KGI96_03870). Then: Isocitrate <=> cis-Aconitate + H2O (R01900, EC 4.2.1.3). Catalysed by aconitate hydratase 2 / 2-methylisocitrate dehydratase: acnB. Alternatively: Citrate <=> Isocitrate (R01324, EC 4.2.1.3). Catalysed by aconitate hydratase 2 / 2-methylisocitrate dehydratase: acnB.
Step 3: Isocitrate <=> 2-Oxoglutarate. Isocitrate + NADP+ <=> Oxalosuccinate + NADPH + H+ (R01899, EC 1.1.1.42). Catalysed by isocitrate dehydrogenase: icd (KGI96_03865). Then: Oxalosuccinate <=> 2-Oxoglutarate + CO2 (R00268, EC 1.1.1.42). Catalysed by isocitrate dehydrogenase: icd. Alternatively: Isocitrate + NADP+ <=> 2-Oxoglutarate + CO2 + NADPH + H+ (R00267, EC 1.1.1.42). Catalysed by isocitrate dehydrogenase: icd.

## UDP-MurNAc biosynthesis, Fru-6P => UDP-MurNAc (module M00995, complete in this genome)
Step 1: D-Fructose 6-phosphate <=> D-Glucosamine 6-phosphate. L-Glutamine + D-Fructose 6-phosphate <=> L-Glutamate + D-Glucosamine 6-phosphate (R00768, EC 2.6.1.16). Catalysed by glutamine---fructose-6-phosphate transaminase (isomerizing): glmS (KGI96_10760).
Step 2: D-Glucosamine 6-phosphate <=> alpha-D-Glucosamine 1-phosphate. alpha-D-Glucosamine 1-phosphate <=> D-Glucosamine 6-phosphate (R02060, EC 5.4.2.10). Catalysed by phosphoglucosamine mutase: glmM (KGI96_10685).
Step 3: alpha-D-Glucosamine 1-phosphate <=> N-Acetyl-alpha-D-glucosamine 1-phosphate. Acetyl-CoA + alpha-D-Glucosamine 1-phosphate <=> CoA + N-Acetyl-alpha-D-glucosamine 1-phosphate (R05332, EC 2.3.1.157). Catalysed by bifunctional UDP-N-acetylglucosamine pyrophosphorylase / glucosamine-1-phosphate N-acetyltransferase: glmU (KGI96_10860).
